One subsystem of AGORA2 Escherichia coli 99 0815, a genome-scale metabolic model of Escherichia coli 99 0815, version 2.01: 20 reactions and 26 genes.

reaction | equation | compartment | EC | gene rule | PMID
L-aspartate oxidase | L-aspartate + H2O + O2 -> Hydrogen peroxide + Ammonium + Oxaloacetate | cytosol | 1.4.3.16 | WP_001094279.1 or BC13_RS09355 | -
L-aspartate oxidase | L-aspartate + Fumarate -> H+ + Iminoaspartate + Succinate | cytosol | 1.4.3.16 | - | -
quinolinate synthase | Dihydroxyacetone phosphate + Iminoaspartate -> 2 H2O + phosphate + quinolinate(2-) | cytosol | 4.1.99.- | 1005433.3.829.peg | -
Nicotinate-Nucleotide Diphosphorylase (Carboxylating) | 2 H+ + 5-Phospho-alpha-D-ribose 1-diphosphate + quinolinate(2-) -> CO2 + Nicotinate D-ribonucleotide + Diphosphate | cytosol | 2.4.2.19 | 1005433.3.160.peg | -
Nicotinate-Nucleotide Adenylyltransferase | ATP + H+ + Nicotinate D-ribonucleotide -> Deamino-NAD+ + Diphosphate | cytosol | 2.7.7.1, 2.7.7.18 | 1005433.3.733_4.peg | -
NAD synthase (nh3) | ATP + Deamino-NAD+ + Ammonium -> AMP + H+ + NAD+ + Diphosphate | cytosol | 6.3.1.5, 6.3.5.1 | 1005433.3.2042.peg | -
NAD Synthase (Glutamine-Hydrolysing) | ATP + Deamino-NAD+ + L-glutamine + H2O -> AMP + L-glutamate + H+ + NAD+ + Diphosphate | cytosol | 6.3.5.1 | WP_000970087.1 | -
Nicotinate-nucleotide dimethylbenzimidazole phosphoribosyltransferase | 5,6-Dimethylbenzimidazole + Nicotinate D-ribonucleotide -> N1-(5-Phospho-alpha-D-ribosyl)-5,6-dimethylbenzimidazole + H+ + Nicotinate | cytosol | 2.4.2.21 | BC13_RS13145 or WP_001193830.1 | -
NAPRTase | H+ + Nicotinate + 5-Phospho-alpha-D-ribose 1-diphosphate -> Nicotinate D-ribonucleotide + Diphosphate | cytosol | 2.4.2.11 | BC13_RS11925 or WP_001301736.1 | -
Nicotinate D-Ribonucleotide Phosphohydrolase | H2O + Nicotinate D-ribonucleotide -> Nicotinate D-ribonucleoside + phosphate | cytosol | 3.1.3.-, 3.1.3.5 | BC13_RS21180 | -
nucleotide phosphatase | H+ + Nicotinate + alpha-D-Ribose 1-phosphate <-> Nicotinate D-ribonucleoside + phosphate | cytosol | 2.4.2.1 | BC13_RS00810 or WP_000224877.1 | -
L-aspartate oxidase | L-aspartate + O2 -> Hydrogen peroxide + H+ + Iminoaspartate | cytosol | 1.4.3.16 | 1005433.3.3173.peg | -
NAD Kinase | ATP + NAD+ -> ADP + H+ + NADP+ | cytosol | 2.7.1.23 | BC13_RS09190 | -
NAD kinase (dTTP) | dTTP + NAD+ -> dTDP + H+ + NADP+ | cytosol | 2.7.1.23 | BC13_RS09190 | -
NADP phosphatase | H2O + NADP+ -> NAD+ + phosphate | cytosol | 3.1.3.-, 3.1.3.1, 3.1.3.2 | WP_001302045.1 | -
nicotinamide-nucleotide adenylyltransferase | ATP + H+ + NMN -> NAD+ + Diphosphate | cytosol | 2.7.7.1, 2.7.7.18 | BC13_RS00785 or BC13_RS20490 | -
NMN phosphatase | ADP + H+ + NMN -> ATP + N-Ribosylnicotinamide | cytosol | 3.1.3.2 | BC13_RS00785 or BC13_RS23510 | -
Purine-Nucleoside Phosphorylase | phosphate + N-Ribosylnicotinamide <-> H+ + Nicotinamide + alpha-D-Ribose 1-phosphate | cytosol | 2.4.2.-, 2.4.2.1 | BC13_RS00810 or WP_000224877.1 | -
nicotinamidase | H2O + Nicotinamide -> Nicotinate + Ammonium | cytosol | 3.5.1.19 | BC13_RS14425 | -
NAD(P) transhydrogenase (B-specific) | NAD+ + NADPH <-> NADH + NADP+ | cytosol | 1.6.1.1 | (WP_001120810.1 or BC13_RS02940) or BC13_RS15240 or (BC13_RS15245 or WP_000014036.1) | -

Genes: WP_001094279.1, BC13_RS09355, 1005433.3.3173.peg, BC13_RS09190, WP_001302045.1, 1005433.3.2042.peg, WP_000970087.1, BC13_RS11925, WP_001301736.1, BC13_RS00785, BC13_RS20490, BC13_RS23510, BC13_RS14425, 1005433.3.733_4.peg, BC13_RS13145, WP_001193830.1, 1005433.3.160.peg, BC13_RS00810, WP_000224877.1, BC13_RS21180, 1005433.3.829.peg, WP_001120810.1, BC13_RS02940, BC13_RS15240, BC13_RS15245, WP_000014036.1

Subsystem: NAD metabolism